1496.2021.PATRIC.KEGGprot.bhi (csbl/cdifficile_diet_interactions): genome-scale metabolic model of an organism or community that the file does not name
File 1496.2021.PATRIC.KEGGprot.bhi.sbml in the GitHub repository csbl/cdifficile_diet_interactions.

The model has 1096 reactions, 1210 metabolites and 1217 genes. Metabolites by compartment: cytosol 1164, extracellular 46.
The model file names no subsystems; reactions are grouped by the subsystem or pathway that their identifiers have in BiGG, VMH, KEGG or MetaCyc, so a group may be only a fragment of its pathway.

Subsystems (reactions, genes):
- Reactions with no subsystem: 100, 188
- Purine metabolism: 73, 86
- Pyrimidine metabolism: 60, 55
- Exchange and demand reactions: 47, 0
- Porphyrin and chlorophyll metabolism: 39, 45
- Transport: 39, 0
- Glycolysis / Gluconeogenesis: 28, 68
- Cysteine and methionine metabolism: 26, 44
- Arginine and proline metabolism: 24, 48
- Fatty acid biosynthesis: 22, 15
- Glycine, serine and threonine metabolism: 21, 33
- Fructose and mannose metabolism: 19, 73
- Alanine, aspartate and glutamate metabolism: 19, 36
- Amino sugar and nucleotide sugar metabolism: 17, 26
- Starch and sucrose metabolism: 16, 37
- Pentose phosphate pathway: 16, 32
- Nicotinate and nicotinamide metabolism: 16, 17
- Terpenoid backbone biosynthesis: 15, 14
- Methane metabolism: 15, 29
- Histidine metabolism: 15, 21
- Phenylalanine, tyrosine and tryptophan biosynthesis: 15, 23
- Ubiquinone and other terpenoid-quinone biosynthesis: 15, 27
- One carbon pool by folate: 15, 8
- Galactose metabolism: 14, 42
- Pantothenate and CoA biosynthesis: 13, 13
- Valine, leucine and isoleucine biosynthesis: 13, 8
- Glycerophospholipid metabolism: 13, 20
- Folate biosynthesis: 12, 16
- Lysine biosynthesis: 12, 36
- Phenylalanine metabolism: 11, 34
- Biosynthesis of unsaturated fatty acids: 11, 5
- Riboflavin metabolism: 10, 15
- Tryptophan metabolism: 10, 11
- Vitamin B6 metabolism: 10, 5
- Pyruvate metabolism: 9, 26
- Thiamine metabolism: 9, 16
- Glyoxylate and dicarboxylate metabolism: 9, 21
- Glutathione metabolism: 8, 7
- Pentose and glucuronate interconversions: 8, 16
- Peptidoglycan biosynthesis: 8, 10
- Selenocompound metabolism: 8, 26
- Propanoate metabolism: 8, 13
- Fatty Acid Degradation: 8, 17
- Drug metabolism - other enzymes: 8, 13
- Glycerolipid metabolism: 8, 15
- Nitrogen metabolism: 7, 17
- Butanoate metabolism: 7, 16
- Chloroalkane and chloroalkene degradation: 7, 9
- Toluene degradation: 7, 4
- Chlorocyclohexane and chlorobenzene degradation: 7, 4
- Valine, leucine and isoleucine degradation: 6, 3
- Glucosinolate biosynthesis: 6, 1
- Sulfur metabolism: 5, 6
- Ascorbate and aldarate metabolism: 5, 15
- Cyanoamino acid metabolism: 5, 5
- Citrate cycle (TCA cycle): 5, 5
- Tyrosine metabolism: 5, 7
- Lipopolysaccharide biosynthesis: 4, 4
- beta-Alanine metabolism: 4, 4
- Aminobenzoate degradation: 4, 8
- Lysine degradation: 4, 4
- D-Arginine and D-ornithine metabolism: 4, 4
- D-Glutamine and D-glutamate metabolism: 4, 5
- Benzoate degradation: 4, 9
- Phenylpropanoid biosynthesis: 4, 4
- Monoterpenoid biosynthesis: 4, 1
- Biotin metabolism: 3, 4
- Streptomycin biosynthesis: 3, 13
- Styrene degradation: 3, 6
- Lipoic acid metabolism: 3, 4
- Synthesis and degradation of ketone bodies: 3, 2
- D-Alanine metabolism: 3, 6
- Taurine and hypotaurine metabolism: 3, 5
- Limonene and pinene degradation: 3, 4
- fatty acid beta-oxidation II (peroxisome): 3, 6
- Sphingolipid metabolism: 3, 4
- Fluorobenzoate degradation: 3, 3
- Drug metabolism - cytochrome P450: 3, 2
- Phosphonate and phosphinate metabolism: 2, 2
- molybdenum cofactor biosynthesis: 2, 9
- Naphthalene degradation: 2, 5
- Carbon fixation in photosynthetic organisms: 2, 8
- Fatty acid elongation: 2, 5
- Caprolactam degradation: 2, 4
- Butirosin and neomycin biosynthesis: 2, 3
- Inositol phosphate metabolism: 2, 3
- Arachidonic acid metabolism: 2, 1
- Carbon fixation pathways in prokaryotes: 2, 2
- Tropane, piperidine and pyridine alkaloid biosynthesis: 1, 2
- pyruvate fermentation to acetate and lactate I: 1, 5
- Aminoacyl-tRNA biosynthesis: 1, 1
- Geraniol degradation: 1, 1
- trehalose degradation I (low osmolarity): 1, 6
- Biosynthesis of ansamycins: 1, 6
- S-methyl-5'-thioadenosine degradation III: 1, 5
- superpathway of (Kdo)2-lipid A biosynthesis: 1, 3
- superpathway of cytosolic glycolysis (plants), pyruvate dehydrogenase and TCA cycle: 1, 2
- cyanate degradation: 1, 2
- glycerol degradation V: 1, 3
- lactose degradation II: 1, 1
- Steroid hormone biosynthesis: 1, 2
- N-Glycan biosynthesis: 1, 2
- Carotenoid biosynthesis: 1, 1
- Steroid degradation: 1, 1
- Biosynthesis of 12-, 14- and 16-membered macrolides: 1, 1
- Biosynthesis of vancomycin group antibiotics: 1, 2
- Xylene degradation: 1, 1
- C5-Branched dibasic acid metabolism: 1, 1
- citrate lyase activation: 1, 1
- Metabolism of xenobiotics by cytochrome P450: 1, 2
- Retinol metabolism: 1, 2
- enterobacterial common antigen biosynthesis: 1, 1
- vancomycin resistance I: 1, 1
- Ether lipid metabolism: 1, 1
- acetyl-CoA fermentation to butanoate II: 1, 1
- nylon-6 oligomer degradation: 1, 1
- assimilatory sulfate reduction II: 1, 0
- L-lysine biosynthesis I: 1, 0
- mevalonate pathway II (archaea): 1, 0
- iron reduction and absorption: 1, 0
- nitrate reduction I (denitrification): 1, 0
- poly(ribitol phosphate) wall teichoic acid biosynthesis I (B. subtilis): 1, 0
- ATP biosynthesis: 1, 0
- rubber biosynthesis: 1, 0
- 4-aminophenol degradation: 1, 0
- L-methionine biosynthesis IV (archaea): 1, 0
- hydrogen production I: 1, 0
- 1,3-propanediol biosynthesis (engineered): 1, 0

Biomass reaction Biomass Reaction: 0.4 Protein biosynthesis + 0.15 RNA transcription + 0.05 DNA replication + 0.05 Lipid + 0.2 Cell Wall polymer + 0.2 Cofactor Pool + 20 H2O + 20 ATP => Biomass + 20 ADP + 20 Phosphate